A KEGG organism pathway
Organism: Helicobacter pylori UM299 (Prokaryotes > Bacteria > Campylobacterota > Helicobacter)
The steps and any description are KEGG's general ones. This genome's genes are matched to them by orthology.

Reactions
* Acetyl-CoA => Acetoacetyl-CoA. 2 Acetyl-CoA <=> CoA + Acetoacetyl-CoA (R00238, EC 2.3.1.9). Catalysed by acetyl-CoA C-acetyltransferase: K749_02165.
* Glycolate + Oxygen <=> Glyoxylate + Hydrogen peroxide (R00475, EC 1.1.3.15). Catalysed by glycolate dehydrogenase FAD-linked subunit: K749_01245.
* Hydrogen peroxide => Oxygen. 2 Hydrogen peroxide <=> Oxygen + 2 H2O (R00009, EC 1.11.1.6). Catalysed by catalase: K749_03240, K749_03285.
* Glycine => L-Serine. 5,10-Methylenetetrahydrofolate + Glycine + H2O <=> Tetrahydrofolate + L-Serine (R00945, EC 2.1.2.1). Catalysed by glycine hydroxymethyltransferase: glyA (K749_04770).
* Acetyl-CoA + Oxaloacetate <=> Citrate. Citrate + CoA <=> Acetyl-CoA + H2O + Oxaloacetate (R00351, EC 2.3.3.1). Catalysed by citrate synthase: K749_06960.
* Citrate <=> cis-Aconitate. Citrate <=> cis-Aconitate + H2O (R01325, EC 4.2.1.3). Catalysed by aconitate hydratase 2 / 2-methylisocitrate dehydratase: K749_02740.
* cis-Aconitate <=> Isocitrate. Isocitrate <=> cis-Aconitate + H2O (R01900, EC 4.2.1.3). Catalysed by aconitate hydratase 2 / 2-methylisocitrate dehydratase: K749_02740.
* Glycolate => Glyoxylate. Glycolate + Acceptor <=> Glyoxylate + Reduced acceptor (R00476, EC 1.1.99.14). Catalysed by glycolate dehydrogenase FAD-linked subunit: K749_01245.
* L-Glutamate => L-Glutamine. ATP + L-Glutamate + Ammonia <=> ADP + Orthophosphate + L-Glutamine (R00253, EC 6.3.1.2). Catalysed by glutamine synthetase: K749_01260.
* Acetate => Acetyl-CoA. ATP + Acetate + CoA <=> AMP + Diphosphate + Acetyl-CoA (R00235, EC 6.2.1.1). Catalysed by acetyl-CoA synthetase: K749_03620.
* 4-Hydroxy-2-oxoglutarate <=> Pyruvate + Glyoxylate (R00470, EC 4.1.3.42). Catalysed by 2-dehydro-3-deoxyphosphogluconate aldolase / (4S)-4-hydroxy-2-oxoglutarate aldolase: K749_00240.
* N-Formylderivatives => Formate. Formamide + H2O <=> Formate + Ammonia (R00524, EC 3.5.1.49). Catalysed by formamidase: amiF (K749_07590).
* N-Formylderivatives => Formate. 10-Formyltetrahydrofolate + H2O <=> Formate + Tetrahydrofolate (R00944, EC 3.5.1.10). Catalysed by formyltetrahydrofolate deformylase: K749_06790.

The pathway described above: Glyoxylate and dicarboxylate metabolism - Helicobacter pylori UM299
KEGG pathway hpym00630
Class: Metabolism > Carbohydrate metabolism
